Gut microbiome atlas model msp_0053: Glyoxylate and dicarboxylate metabolism
Organism: [Eubacterium] siraeum (metagenomic species pangenome msp_0053)
9 reactions.
The model file names no subsystems; reactions are grouped by the subsystem or pathway that their identifiers have in BiGG, VMH, KEGG or MetaCyc, so a group may be only a fragment of its pathway.

1. 4-Hydroxy-2-oxoglutarate glyoxylate-lyase (rxn00328), EC 4.1.3.16, 4.1.1.3, 4.1.2.14
   4-Hydroxy-2-oxoglutarate => Pyruvate + Glyoxalate  (cytosol)

2. Glycolate:NADP+ oxidoreductase (rxn00324), EC 1.1.1.79, 1.1.1.26
   NADPH + Glyoxalate + H+ => NADP + Glycolate  (cytosol)

3. (S)-2-Hydroxy-acid:oxygen 2-oxidoreductase (rxn00333), EC 1.1.3.15
   O2 + Glycolate => H2O2 + Glyoxalate  (cytosol)

4. Glycolate:NAD+ oxidoreductase (rxn00512), EC 1.1.1.26, 1.1.1.29
   NADH + Glyoxalate + H+ => NAD + Glycolate  (cytosol)

5. Formate:NAD+ oxidoreductase (rxn00371), EC 1.2.1.2
   NAD + Formate => NADH + CO2  (cytosol)

6. glycine synthase (rxn00908), EC 2.1.2.10
   NAD + Glycine + Tetrahydrofolate <=> NADH + CO2 + NH3 + 5-10-Methylenetetrahydrofolate  (cytosol)

7. 2-Phosphoglycolate phosphohydrolase (rxn00980), EC 3.1.3.18
   H2O + 2-Phosphoglycolate => Phosphate + H+ + Glycolate  (cytosol)

8. Glycol:NAD+ oxidoreductase (rxn01305), EC 1.1.1.77
   NAD + 1,2-Ethanediol <=> NADH + H+ + Glycolaldehyde  (cytosol)

9. L-Glutamate:ferredoxin oxidoreductase (transaminating) (rxn12822), EC 1.4.7.1
   2-Oxoglutarate + L-Glutamine + 2 H+ + 2 Reducedferredoxin => 2 L-Glutamate + 2 Oxidizedferredoxin  (cytosol)